1-Acyl-sn-glycero-3-phosphoglycerol (N-C14:0) metabolism (SMP0700848)

Organism: [Clostridium] citroniae WAL-17108
Category: Metabolite Pathway / Metabolic
Propagated by homology from SMP0653495

Description:
The metabolism of 1-Acyl-sn-glycero-3-phosphoethanolamine compounds represents a tightly coordinated sequence of biosynthetic and degradative processes that connect lipid metabolism with central carbon pathways such as glycolysis. The pathway typically begins with the formation of glycerol 3-phosphate, generated through the NADPH-dependent reduction of dihydroxyacetone phosphate (DHAP) by glycerol-3-phosphate dehydrogenase, linking the lipid pathway to glycolytic intermediates. This glycerol 3-phosphate then serves as a foundational scaffold for phospholipid biosynthesis. In the first acylation step, glycerol-3-phosphate acyltransferase transfers an acyl group from a corresponding acyl-CoA (such as lauroyl-, myristoyl-, or palmitoyl-CoA) to the sn-1 position, producing a lysophosphatidic acid (LysoPA) species. A second acyl chain, typically unsaturated, is added at the sn-2 position by 1-acylglycerol-3-phosphate O-acyltransferase, forming a fully acylated phosphatidic acid (PA). This PA is then activated by CDP-diglyceride synthetase using cytidine triphosphate (CTP) to yield CDP-diacylglycerol (CDP-DG), a key intermediate in the biosynthesis of phospholipids. Through the action of phosphatidylserine synthase, L-serine is incorporated to form phosphatidylserine (PS), which is subsequently decarboxylated by phosphatidylserine decarboxylase to produce phosphatidylethanolamine (PE). This PE can then undergo N-acylation of its ethanolamine headgroup, catalyzed by phospholipase A1, which transfers an additional acyl group (often saturated) from an acyl-CoA to form 1-Acyl-sn-glycero-3-phosphoethanolamine (N-acyl-PE). At this point, the N-acyl-PE molecule may function as a membrane-associated signaling or structural lipid. However, it can also be routed back into central metabolism. Glycerophosphoryl diester phosphodiesterase hydrolyzes the compound to yield 1-acyl-sn-glycerol 3-phosphate, ethanolamine, and a proton. The liberated ethanolamine is further catabolized by ethanolamine ammonia-lyase, which converts it into acetaldehyde and ammonia. Acetaldehyde is then oxidized by acetaldehyde dehydrogenase in the presence of NAD⁺ and Coenzyme A to form acetyl-CoA, a core metabolic intermediate that feeds directly into the TCA cycle or glycolysis via the acetyl-CoA.